Cardiolipin Biosynthesis CL(22:5(7Z,10Z,13Z,16Z,19Z)/22:6(4Z,7Z,10Z,13Z,16Z,19Z)/18:1(9Z)/14:0) (SMP0344652)

Organism: Mus musculus
Category: Metabolite Pathway / Metabolic

Summary:
Cardiolipin (CL) is an important component of the inner mitochondrial membrane where it constitutes about 20% of the total lipid composition. It is essential for the optimal function of numerous enzymes that are involved in mitochondrial energy metabolism (Wikipedia). Cardiolipin biosynthesis occurs mainly in the mitochondria, but there also exists an alternative synthesis route for CDP-diacylglycerol that takes place in the endoplasmic reticulum. This second route may supplement this pathway. All membrane-localized enzymes are coloured dark green in the image. First, dihydroxyacetone phosphate (or glycerone phosphate) from glycolysis is used by the cytosolic enzyme glycerol-3-phosphate dehydrogenase [NAD(+)] to synthesize sn-glycerol 3-phosphate. Second, the mitochondrial outer membrane enzyme glycerol-3-phosphate acyltransferase esterifies an acyl-group to the sn-1 position of sn-glycerol 3-phosphate to form 1-acyl-sn-glycerol 3-phosphate (lysophosphatidic acid or LPA). Third, the enzyme 1-acyl-sn-glycerol-3-phosphate acyltransferase converts LPA into phosphatidic acid (PA or 1,2-diacyl-sn-glycerol 3-phosphate) by esterifying an acyl-group to the sn-2 position of the glycerol backbone. PA is then transferred to the inner mitochondrial membrane to continue cardiolipin synthesis. Fourth, magnesium-dependent phosphatidate cytidylyltransferase catalyzes the conversion of PA into CDP-diacylglycerol. Fifth, CDP-diacylglycerol--glycerol-3-phosphate 3-phosphatidyltransferase synthesizes phosphatidylglycerophosphate (PGP). Sixth, phosphatidylglycerophosphatase and protein-tyrosine phosphatase dephosphorylates PGP to form phosphatidylglycerol (PG). Last, cardiolipin synthase catalyzes the synthesis of cardiolipin by transferring a phosphatidyl group from a second CDP-diacylglycerol to PG. It requires a divalent metal cation cofactor.

Metabolites:
CDP-DG(18:1(9Z)/14:0); CDP-DG(22:5(7Z,10Z,13Z,16Z,19Z)/22:6(4Z,7Z,10Z,13Z,16Z,19Z)); Clupanodonoyl-CoA; Coenzyme A; Cytidine monophosphate; Cytidine triphosphate; Dihydroxyacetone phosphate; Docosahexaenoyl-CoA; Glycerol 3-phosphate; Hydrogen Ion; LysoPA(22:5(7Z,10Z,13Z,16Z,19Z)/0:0); NAD; NADH; PA(22:5(7Z,10Z,13Z,16Z,19Z)/22:6(4Z,7Z,10Z,13Z,16Z,19Z)); PG(16:0/16:0); PGP(22:5(7Z,10Z,13Z,16Z,19Z)/22:6(4Z,7Z,10Z,13Z,16Z,19Z)); Phosphate; Pyrophosphate; Water

References:
PMID 3027100, PMID 3755721, PMID 3015943, PMID 1721057, PMID 16682971, PMID 16141072